One subsystem of output_orthofinder_from_IAI1 (PaulineGHG/aucomana), a genome-scale metabolic model of an organism or community that the file does not name: 3 reactions and 2 genes.

1. myristoyl-acyl carrier protein (ACP)-dependent acyltransferase
   a myristoyl-[acp] + α-Kdo-(2->4)-α-Kdo-(2->6)-(lauroyl)-lipid IVA (E. coli) -> α-D-Kdo-(2→4)-α-D-Kdo-(2→6)-lipid A (E. coli) + a soluble [acyl-carrier protein]  (cytosol)
   Genes: LF82_1231

2. palmitoleoyl-acyl carrier protein (ACP)-dependent acyltransferase
   a palmitoleoyl-[acp] + α-Kdo-(2->4)-α-Kdo-(2->6)-lipid IVA (E. coli) -> Kdo2-(palmitoleoyl)-lipid IVA + a soluble [acyl-carrier protein]  (cytosol)
   Genes: LF82_1232

3. myristoyl-acyl carrier protein (ACP)-dependent acyltransferase
   a myristoyl-[acp] + Kdo2-(palmitoleoyl)-lipid IVA -> (Kdo)2-lipid A, cold adapted + a soluble [acyl-carrier protein]  (cytosol)
   Genes: LF82_1231

Subsystem: superpathway of (Kdo)2-lipid A biosynthesis